A KEGG organism pathway
Organism: Aliarcobacter lanthieri (Prokaryotes > Bacteria > Campylobacterota > Aliarcobacter)
Genes are placed on KEGG's reference pathway by orthology. The organism may not use every step.

## Reaction sequence 1
1. Glycerone phosphate <=> D-Glyceraldehyde 3-phosphate. D-Glyceraldehyde 3-phosphate <=> Glycerone phosphate (R01015, EC 5.3.1.1). Catalysed by triosephosphate isomerase (TIM): tpiA (ALANTH_2068).
2. D-Glyceraldehyde 3-phosphate <=> 3-Phospho-D-glyceroyl phosphate. D-Glyceraldehyde 3-phosphate + Orthophosphate + NAD+ <=> 3-Phospho-D-glyceroyl phosphate + NADH + H+ (R01061, EC 1.2.1.12). Catalysed by glyceraldehyde 3-phosphate dehydrogenase (phosphorylating): ALANTH_0125, gapA (ALANTH_2066).
3. 3-Phospho-D-glyceroyl phosphate <=> 3-Phospho-D-glycerate. ATP + 3-Phospho-D-glycerate <=> ADP + 3-Phospho-D-glyceroyl phosphate (R01512, EC 2.7.2.3). Catalysed by phosphoglycerate kinase: pgk (ALANTH_2067).
4. 3-Phospho-D-glycerate <=> 2-Phospho-D-glycerate. 2-Phospho-D-glycerate <=> 3-Phospho-D-glycerate (R01518, EC 5.4.2.12). Catalysed by 2,3-bisphosphoglycerate-independent phosphoglycerate mutase: pgm (ALANTH_1827).
5. 2-Phospho-D-glycerate <=> Phosphoenolpyruvate. 2-Phospho-D-glycerate <=> Phosphoenolpyruvate + H2O (R00658, EC 4.2.1.11). Catalysed by enolase 1/2/3: eno (ALANTH_2168).
6. Phosphoenolpyruvate => Pyruvate. ATP + Pyruvate <=> ADP + Phosphoenolpyruvate (R00200, EC 2.7.1.40). Catalysed by pyruvate kinase: pykF (ALANTH_0308).

## Reaction sequence 2
1. D-Fructose 6-phosphate + D-Glyceraldehyde 3-phosphate <=> D-Erythrose 4-phosphate + D-Xylulose 5-phosphate (R01067, EC 2.2.1.1). Catalysed by transketolase: tkt (ALANTH_0219).
2. D-Erythrose 4-phosphate + D-Fructose 6-phosphate <=> Sedoheptulose 7-phosphate + D-Glyceraldehyde 3-phosphate. Sedoheptulose 7-phosphate + D-Glyceraldehyde 3-phosphate <=> D-Erythrose 4-phosphate + D-Fructose 6-phosphate (R08575, EC 2.2.1.2). Catalysed by transaldolase: tal (ALANTH_0260).
3. Sedoheptulose 7-phosphate + D-Glyceraldehyde 3-phosphate <=> D-Ribose 5-phosphate + D-Xylulose 5-phosphate (R01641, EC 2.2.1.1). Catalysed by transketolase: tkt.
4. D-Xylulose 5-phosphate <=> D-Ribulose 5-phosphate. D-Ribulose 5-phosphate <=> D-Xylulose 5-phosphate (R01529, EC 5.1.3.1). Catalysed by ribulose-phosphate 3-epimerase: rpe (ALANTH_0915).
5. D-Ribulose 5-phosphate <=> D-Ribose 5-phosphate. D-Ribose 5-phosphate <=> D-Ribulose 5-phosphate (R01056, EC 5.3.1.6). Catalysed by ribose 5-phosphate isomerase B: rpiB (ALANTH_0649).

## Reaction sequence 3
1. Oxaloacetate + Acetyl-CoA <=> Citrate. Citrate + CoA <=> Acetyl-CoA + H2O + Oxaloacetate (R00351, EC 2.3.3.1, 2.3.3.5). Catalysed by citrate synthase: gltA (ALANTH_0363); 2-methylcitrate synthase: prpC (ALANTH_0330).
2. Citrate => Isocitrate. Citrate <=> cis-Aconitate + H2O (R01325, EC 4.2.1.3). Catalysed by aconitate hydratase 2 / 2-methylisocitrate dehydratase: acnB (ALANTH_0908). Then: Isocitrate <=> cis-Aconitate + H2O (R01900, EC 4.2.1.3). Catalysed by aconitate hydratase 2 / 2-methylisocitrate dehydratase: acnB. Alternatively: Citrate <=> Isocitrate (R01324, EC 4.2.1.3). Catalysed by aconitate hydratase 2 / 2-methylisocitrate dehydratase: acnB.
3. Isocitrate => 2-Oxoglutarate. Isocitrate + NADP+ <=> Oxalosuccinate + NADPH + H+ (R01899, EC 1.1.1.42). Catalysed by isocitrate dehydrogenase: icd (ALANTH_0981). Then: Oxalosuccinate <=> 2-Oxoglutarate + CO2 (R00268, EC 1.1.1.42). Catalysed by isocitrate dehydrogenase: icd. Alternatively: Isocitrate + NADP+ <=> 2-Oxoglutarate + CO2 + NADPH + H+ (R00267, EC 1.1.1.42). Catalysed by isocitrate dehydrogenase: icd.

## Reaction sequence 4
1. L-Serine => O-Acetyl-L-serine. L-Serine + Acetyl-CoA <=> O-Acetyl-L-serine + CoA (R00586, EC 2.3.1.30). Catalysed by serine O-acetyltransferase: cysE1 (ALANTH_1523), cysE2 (ALANTH_2229).
2. O-Acetyl-L-serine + Hydrogen sulfide => L-Cysteine. O-Acetyl-L-serine + Hydrogen sulfide <=> L-Cysteine + Acetate (R00897, EC 2.5.1.47). Catalysed by cysteine synthase: cysK (ALANTH_2205).

## Reaction sequence 5
1. Acetyl-CoA <=> Acetyl phosphate. Acetyl-CoA + Orthophosphate <=> CoA + Acetyl phosphate (R00230, EC 2.3.1.8). Catalysed by phosphate acetyltransferase: pta (ALANTH_0527).
2. Acetyl phosphate <=> Acetate. ATP + Acetate <=> ADP + Acetyl phosphate (R00315, EC 2.7.2.1). Catalysed by acetate kinase: ackA1 (ALANTH_0526), ackA2 (ALANTH_0528).

## Reaction sequence 6 (genes listed for only part of it)
1. CO2 + D-Ribulose 1,5-bisphosphate => 3-Phospho-D-glycerate. Reaction R00024. No gene is listed for this step.
2. 3-Phospho-D-glycerate <=> 3-Phospho-D-glyceroyl phosphate. Reaction R01512 (pgk), as in step 3 of reaction sequence 1.
3. 3-Phospho-D-glyceroyl phosphate <=> D-Glyceraldehyde 3-phosphate. Reaction R01061 (ALANTH_0125, gapA), as in step 2 of reaction sequence 1.
4. D-Glyceraldehyde 3-phosphate <=> Glycerone phosphate. Reaction R01015 (tpiA), as in step 1 of reaction sequence 1.
5. D-Glyceraldehyde 3-phosphate + Glycerone phosphate <=> D-Fructose 1,6-bisphosphate. D-Fructose 1,6-bisphosphate <=> Glycerone phosphate + D-Glyceraldehyde 3-phosphate (R01068, EC 4.1.2.13). Catalysed by fructose-bisphosphate aldolase, class II: fbaA (ALANTH_0428).
6. D-Fructose 1,6-bisphosphate => D-Fructose 6-phosphate. D-Fructose 1,6-bisphosphate + H2O <=> D-Fructose 6-phosphate + Orthophosphate (R00762, EC 3.1.3.11). Catalysed by fructose-1,6-bisphosphatase I: fbp (ALANTH_1318).
7. D-Fructose 6-phosphate + D-Glyceraldehyde 3-phosphate <=> D-Erythrose 4-phosphate + D-Xylulose 5-phosphate. Reaction R01067 (tkt), as in step 1 of reaction sequence 2.
8. D-Erythrose 4-phosphate + Glycerone phosphate => Sedoheptulose 1,7-bisphosphate. Sedoheptulose 1,7-bisphosphate <=> Glycerone phosphate + D-Erythrose 4-phosphate (R01829, EC 4.1.2.13). Catalysed by fructose-bisphosphate aldolase, class II: fbaA.
9. From the product of step 7: D-Erythrose 4-phosphate + D-Fructose 6-phosphate <=> Sedoheptulose 7-phosphate + D-Glyceraldehyde 3-phosphate. Reaction R08575 (tal), as in step 2 of reaction sequence 2.
10. From the product of step 8: Sedoheptulose 1,7-bisphosphate => Sedoheptulose 7-phosphate. Reaction R01845. No gene is listed for this step.
11. Sedoheptulose 7-phosphate + D-Glyceraldehyde 3-phosphate <=> D-Ribose 5-phosphate + D-Xylulose 5-phosphate. Reaction R01641 (tkt), as in step 3 of reaction sequence 2.
12. D-Ribose 5-phosphate <=> D-Ribulose 5-phosphate. Reaction R01056 (rpiB), as in step 5 of reaction sequence 2.
13. From the product of step 11: D-Xylulose 5-phosphate <=> D-Ribulose 5-phosphate. Reaction R01529 (rpe), as in step 4 of reaction sequence 2.
14. D-Ribulose 5-phosphate => D-Ribulose 1,5-bisphosphate. Reaction R01523. No gene is listed for this step.

## Reaction sequence 7 (genes listed for only part of it)
1. Acetyl-CoA + Oxaloacetate <=> Citrate. Reaction R00351 (gltA, prpC), as in step 1 of reaction sequence 3.
2. Citrate => Isocitrate. Reaction R01325 (acnB), as in step 2 of reaction sequence 3. Then: Reaction R01900 (acnB), as in step 2 of reaction sequence 3. Alternatively: Reaction R01324 (acnB), as in step 2 of reaction sequence 3.
3. Isocitrate => 2-Oxoglutarate. Reaction R01899 (icd), as in step 3 of reaction sequence 3. Then: Reaction R00268 (icd), as in step 3 of reaction sequence 3. Alternatively: Reaction R00267 (icd), as in step 3 of reaction sequence 3.
4. 2-Oxoglutarate + Enzyme N6-(lipoyl)lysine => [Dihydrolipoyllysine-residue succinyltransferase] S-succinyldihydrolipoyllysine. Reaction R00621 then R03316 or R01700. No gene is listed for this step.
5. [Dihydrolipoyllysine-residue succinyltransferase] S-succinyldihydrolipoyllysine => Succinyl-CoA + Enzyme N6-(dihydrolipoyl)lysine. Reaction R02570. No gene is listed for this step.
6. Enzyme N6-(dihydrolipoyl)lysine => Enzyme N6-(lipoyl)lysine. Enzyme N6-(dihydrolipoyl)lysine + NAD+ <=> Enzyme N6-(lipoyl)lysine + NADH + H+ (R07618, EC 1.8.1.4). Catalysed by dihydrolipoyl dehydrogenase: lpdA (ALANTH_1533).
  Alternative to steps 4-5: 2-Oxoglutarate <=> Succinyl-CoA. 2 Reduced ferredoxin + Succinyl-CoA + CO2 + 2 H+ <=> 2 Oxidized ferredoxin + 2-Oxoglutarate + CoA (R01197, EC 1.2.7.11, 1.2.7.3). Catalysed by 2-oxoglutarate/2-oxoacid ferredoxin oxidoreductase subunit alpha: oorA (ALANTH_0921); 2-oxoglutarate/2-oxoacid ferredoxin oxidoreductase subunit beta: oorB (ALANTH_0920); 2-oxoglutarate ferredoxin oxidoreductase subunit delta: oorD (ALANTH_0922); 2-oxoglutarate ferredoxin oxidoreductase subunit gamma: oorC (ALANTH_0919).
7. Succinyl-CoA <=> Succinate. Reaction R00405 or R00432 or R00727 or R10343. No gene is listed for this step.
8. Succinate <=> Fumarate. Reaction R02164. No gene is listed for this step.
9. Fumarate <=> (S)-Malate. (S)-Malate <=> Fumarate + H2O (R01082, EC 4.2.1.2). Catalysed by fumarate hydratase, class I: fumA (ALANTH_1853); fumarate hydratase, class II: fumC (ALANTH_0717).
10. (S)-Malate => Oxaloacetate. (S)-Malate + NAD+ <=> Oxaloacetate + NADH + H+ (R00342, EC 1.1.1.37). Catalysed by malate dehydrogenase: mdh (ALANTH_0980). Alternatively: (S)-Malate + Quinone <=> Oxaloacetate + Hydroquinone (R00361, EC 1.1.5.4). Catalysed by malate dehydrogenase (quinone): mqo (ALANTH_0551).

## Reaction sequence 8 (genes listed for only part of it)
1. Oxaloacetate + Propanoyl-CoA <=> 2-Methylcitrate. 2-Methylcitrate + CoA <=> Propanoyl-CoA + Oxaloacetate + H2O (R00931, EC 2.3.3.5). Catalysed by 2-methylcitrate synthase: prpC.
2. 2-Methylcitrate => 2-Methyl-trans-aconitate. 2-Methylcitrate <=> 2-Methyl-trans-aconitate + H2O (R11263, EC 4.2.1.117). Catalysed by 2-methylcitrate dehydratase (2-methyl-trans-aconitate forming): acnD (ALANTH_0331).
3. 2-Methyl-trans-aconitate <=> (Z)-But-2-ene-1,2,3-tricarboxylate (R11264, EC 5.3.3.-). Catalysed by 2-methylaconitate isomerase: prpF (ALANTH_0332).
4. (Z)-But-2-ene-1,2,3-tricarboxylate <=> (2S,3R)-3-Hydroxybutane-1,2,3-tricarboxylate. (2S,3R)-3-Hydroxybutane-1,2,3-tricarboxylate <=> (Z)-But-2-ene-1,2,3-tricarboxylate + H2O (R04425, EC 4.2.1.99). Catalysed by aconitate hydratase 2 / 2-methylisocitrate dehydratase: acnB.
5. (2S,3R)-3-Hydroxybutane-1,2,3-tricarboxylate <=> Succinate. (2S,3R)-3-Hydroxybutane-1,2,3-tricarboxylate <=> Pyruvate + Succinate (R00409, EC 4.1.3.30). Catalysed by methylisocitrate lyase: prpB (ALANTH_0329).
6. Succinate <=> Fumarate. Reaction R02164. No gene is listed for this step.
7. Fumarate <=> (S)-Malate. Reaction R01082 (fumA, fumC), as in step 9 of reaction sequence 7.
8. (S)-Malate => Oxaloacetate. Reaction R00342 (mdh), as in step 10 of reaction sequence 7. Alternatively: Reaction R00361 (mqo), as in step 10 of reaction sequence 7.

## Reaction sequence 9 (genes listed for only part of it)
1. 3-Phospho-D-glycerate => 3-Phosphonooxypyruvate. 3-Phospho-D-glycerate + NAD+ <=> 3-Phosphonooxypyruvate + NADH + H+ (R01513, EC 1.1.1.95). Catalysed by D-3-phosphoglycerate dehydrogenase / 2-oxoglutarate reductase: serA (ALANTH_1990).
2. 3-Phosphonooxypyruvate => O-Phospho-L-serine. Reaction R04173. No gene is listed for this step.
3. O-Phospho-L-serine => L-Serine. O-Phospho-L-serine + H2O <=> L-Serine + Orthophosphate (R00582, EC 3.1.3.3). Catalysed by phosphoserine phosphatase: serB (ALANTH_0259).

## Further reactions
  Acetyl-CoA => Malonyl-CoA. ATP + Acetyl-CoA + HCO3- <=> ADP + Orthophosphate + Malonyl-CoA (R00742, EC 6.4.1.2). Catalysed by acetyl-CoA carboxylase, biotin carboxylase subunit: accC (ALANTH_0045); acetyl-CoA carboxylase carboxyl transferase subunit alpha: accA (ALANTH_1983); acetyl-CoA carboxylase carboxyl transferase subunit beta: accD (ALANTH_0491); acetyl-CoA carboxylase biotin carboxyl carrier protein: accB (ALANTH_0044).
  L-erythro-3-Methylmalyl-CoA <=> 2-Methylfumaryl-CoA. L-erythro-3-Methylmalyl-CoA <=> 2-Methylfumaryl-CoA + H2O (R05076, EC 4.2.1.148). Catalysed by 2-methylfumaryl-CoA hydratase: ALANTH_1851.
  Acetyl-CoA <=> Pyruvate. 2 Reduced ferredoxin + Acetyl-CoA + CO2 + 2 H+ <=> 2 Oxidized ferredoxin + Pyruvate + CoA (R01196, EC 1.2.7.11). Catalysed by 2-oxoglutarate/2-oxoacid ferredoxin oxidoreductase subunit alpha: oorA; 2-oxoglutarate/2-oxoacid ferredoxin oxidoreductase subunit beta: oorB.
  (R)-3-Hydroxybutanoyl-CoA <=> Crotonoyl-CoA. (R)-3-Hydroxybutanoyl-CoA <=> Crotonoyl-CoA + H2O (R03027, EC 4.2.1.55). Catalysed by 3-hydroxybutyryl-CoA dehydratase: ALANTH_0837.
  Pyruvate => Oxaloacetate. ATP + Pyruvate + HCO3- <=> ADP + Orthophosphate + Oxaloacetate (R00344, EC 6.4.1.1). Catalysed by pyruvate carboxylase subunit A: pycA (ALANTH_0628); pyruvate carboxylase subunit B: ALANTH_0213.
  alpha-D-Glucose 6-phosphate <=> D-Fructose 6-phosphate (R13199, EC 5.3.1.9). Catalysed by glucose-6-phosphate isomerase: pgi (ALANTH_0799).
  Hydrogen peroxide => Oxygen. 2 Hydrogen peroxide <=> Oxygen + 2 H2O (R00009, EC 1.11.1.6). Catalysed by catalase: katA (ALANTH_1613).
  Glycine => L-Serine. 5,10-Methylenetetrahydrofolate + Glycine + H2O <=> Tetrahydrofolate + L-Serine (R00945, EC 2.1.2.1). Catalysed by glycine hydroxymethyltransferase: glyA (ALANTH_1473).
  Glycine => Ammonia. Glycine + Tetrahydrofolate + NAD+ <=> 5,10-Methylenetetrahydrofolate + Ammonia + CO2 + NADH + H+ (R01221, EC 1.4.1.27). Catalysed by dihydrolipoyl dehydrogenase: lpdA.
  Acetate => Acetyl-CoA. ATP + Acetate + CoA <=> AMP + Diphosphate + Acetyl-CoA (R00235, EC 6.2.1.1). Catalysed by acetyl-CoA synthetase: ALANTH_1850.
  10-Formyltetrahydrofolate => 5,10-Methenyltetrahydrofolate. 5,10-Methenyltetrahydrofolate + H2O <=> 10-Formyltetrahydrofolate + H+ (R01655, EC 3.5.4.9). Catalysed by methylenetetrahydrofolate dehydrogenase (NADP+) / methenyltetrahydrofolate cyclohydrolase: folD (ALANTH_0651).
  5,10-Methenyltetrahydrofolate => 5,10-Methylenetetrahydrofolate. 5,10-Methylenetetrahydrofolate + NADP+ <=> 5,10-Methenyltetrahydrofolate + NADPH (R01220, EC 1.5.1.5). Catalysed by methylenetetrahydrofolate dehydrogenase (NADP+) / methenyltetrahydrofolate cyclohydrolase: folD.
  Oxaloacetate => Phosphoenolpyruvate. ATP + Oxaloacetate <=> ADP + Phosphoenolpyruvate + CO2 (R00341, EC 4.1.1.49). Catalysed by phosphoenolpyruvate carboxykinase (ATP): pckA (ALANTH_1325).
  (S)-Malate <=> Pyruvate + CO2. (S)-Malate + NADP+ <=> Pyruvate + CO2 + NADPH + H+ (R00216, EC 1.1.1.40). Catalysed by malate dehydrogenase (oxaloacetate-decarboxylating)(NADP+): maeA (ALANTH_1191).
  Dihydrolipoylprotein => Lipoylprotein. Dihydrolipoylprotein + NAD+ <=> Lipoylprotein + NADH + H+ (R03815, EC 1.8.1.4). Catalysed by dihydrolipoyl dehydrogenase: lpdA.
  D-Ribose 5-phosphate <=> 5-Phospho-alpha-D-ribose 1-diphosphate. ATP + D-Ribose 5-phosphate <=> AMP + 5-Phospho-alpha-D-ribose 1-diphosphate (R01049, EC 2.7.6.1). Catalysed by ribose-phosphate pyrophosphokinase: prs (ALANTH_0517).
  Pyruvate => Acetyl-CoA. Pyruvate + CoA + NAD+ <=> Acetyl-CoA + CO2 + NADH + H+ (R00209, EC 1.2.1.104). Catalysed by pyruvate dehydrogenase E1 component: aceE (ALANTH_1531); dihydrolipoyl dehydrogenase: lpdA; pyruvate dehydrogenase E2 component (dihydrolipoyllysine-residue acetyltransferase): aceF (ALANTH_1532).
  2-Oxoglutarate => Succinyl-CoA. 2-Oxoglutarate + CoA + NAD+ <=> Succinyl-CoA + CO2 + NADH + H+ (R08549, EC 1.2.1.105). Catalysed by dihydrolipoyl dehydrogenase: lpdA.
  alpha-D-Glucose 6-phosphate <=> beta-D-Fructose 6-phosphate (R02740, EC 5.3.1.9). Catalysed by glucose-6-phosphate isomerase: pgi.
  L-Serine => Ammonia + Pyruvate. L-Serine <=> Pyruvate + Ammonia (R00220, EC 4.3.1.19). Catalysed by threonine dehydratase: ilvA (ALANTH_1964).
  Formate => CO2. Formate + NAD+ <=> H+ + CO2 + NADH (R00519, EC 1.17.1.9). Catalysed by formate dehydrogenase major subunit: fdhN (ALANTH_1566), fdhNc (ALANTH_1581); formate dehydrogenase iron-sulfur subunit: fdhGIII1 (ALANTH_1565), fdhGIII2 (ALANTH_1580).

This pathway is Carbon metabolism - Aliarcobacter lanthieri.
KEGG pathway alan01200
Class: Pathway map

## Modules complete in this genome
  Cysteine biosynthesis, serine => cysteine (M00021)
  Citrate cycle, first carbon oxidation, oxaloacetate => 2-oxoglutarate (M00010)
  Glycolysis, core module involving three-carbon compounds (M00002)
  PRPP biosynthesis, ribose-5P => PRPP (M00005)
  Pentose phosphate pathway, non-oxidative phase, fructose-6P => ribose-5P (M00007)
  Phosphate acetyltransferase-acetate kinase pathway, acetyl-CoA => acetate (M00579)
  Pyruvate oxidation, pyruvate => acetyl-CoA (M00307)
